One subsystem of Path2Models BMID000000140826, a genome-scale metabolic model of Halothiobacillus neapolitanus (strain ATCC 23641 / c2): 36 reactions and 44 genes.
The model assigns no subsystems; reactions are grouped by the KEGG pathway of their KEGG reaction, so a group may be only a fragment of its pathway. Arrows are two-way because the pipeline did not curate directions.

- D-fructofuranose 1,6-bisphosphate(4-) <=> D-glyceraldehyde 3-phosphate + glycerone phosphate in the intracellular. D-fructose-1,6-bisphosphate D-glyceraldehyde-3-phosphate-lyase (glycerone-phosphate-forming) (EC 4.1.2.13), encoded by Hneap_0405 or MetaCyc_GIVV_414_MONOMER.
- H(+) + NADH(2-) + 3-phosphonato-D-glyceroyl phosphate(4-) <=> D-glyceraldehyde 3-phosphate + NAD(+) + phosphate in the intracellular. D-glyceraldehyde-3-phosphate:NAD+ oxidoreductase (phosphorylating) (EC 1.2.1.12, 1.2.1.13, 1.2.1.59), encoded by Hneap_0408 or Hneap_1533 or MetaCyc_GIVV_417_MONOMER or MetaCyc_GIVV_1579_MONOMER.
- glycerone phosphate <=> D-glyceraldehyde 3-phosphate in the intracellular. D-glyceraldehyde-3-phosphate aldose-ketose-isomerase (EC 5.3.1.1), encoded by Hneap_1966 or MetaCyc_GIVV_2013_MONOMER.
- H(+) + 3-phosphonato-D-glyceroyl phosphate(4-) + NADPH <=> NADP(+) + D-glyceraldehyde 3-phosphate + phosphate in the intracellular. D-glyceraldehyde-3-phosphate:NADP+ oxidoreductase (phosphorylating) (EC 1.2.1.13, 1.2.1.59), encoded by Hneap_0408 or Hneap_1533 or MetaCyc_GIVV_417_MONOMER.
- H(+) + NADH(2-) + Enzyme N6-(lipoyl)lysine <=> dihydrolipoylprotein + NAD(+) in the intracellular. enzyme N6-(dihydrolipoyl)lysine:NAD+ oxidoreductase (EC 1.8.1.4), encoded by Hneap_1554 or Hneap_1552 or Hneap_1553.
- dihydrolipoylprotein + acetyl-CoA(4-) <=> CoA + [Dihydrolipoyllysine-residue acetyltransferase] S-acetyldihydrolipoyllysine in the intracellular. acetyl-CoA:enzyme N6-(dihydrolipoyl)lysine S-acetyltransferase (EC 2.3.1.12), encoded by Hneap_1553 or Hneap_1552 or Hneap_1554.
- H(+) + [Dihydrolipoyllysine-residue acetyltransferase] S-acetyldihydrolipoyllysine + Thiamine diphosphate <=> 2-Hydroxyethyl-ThPP + Enzyme N6-(lipoyl)lysine in the intracellular. R03270 (EC 1.2.4.1), encoded by Hneap_1552 or Hneap_1553 or Hneap_1554.
- H(+) + H(+) + pyruvate + Thiamine diphosphate <=> CO(2) + 2-Hydroxyethyl-ThPP in the intracellular. pyruvate:thiamin diphosphate acetaldehydetransferase (decarboxylating) (EC 1.2.4.1, 2.2.1.6, 4.1.1.1), encoded by Hneap_1552 or Hneap_1901 or Hneap_1902 or Hneap_1553 or Hneap_1554.
- H(+) + CO(2) + reduced ferredoxin + acetyl-CoA(4-) <=> CoA + oxidized ferredoxin + pyruvate in the intracellular. pyruvate:ferredoxin 2-oxidoreductase (CoA-acetylating) (EC 1.2.7.-, 1.2.7.1), encoded by Hneap_1552 or Hneap_1553 or Hneap_1554.
- pyruvate + ATP <=> H(+) + ADP + phosphoenolpyruvate in the intracellular. ATP:pyruvate 2-O-phosphotransferase (EC 2.7.1.40), encoded by Hneap_0406 or Hneap_2190 or Hneap_1363 or MetaCyc_GIVV_415_MONOMER.
- H2O + phosphoenolpyruvate <=> 2-phospho-D-glycerate in the intracellular. 2-phospho-D-glycerate hydro-lyase (phosphoenolpyruvate-forming) (EC 4.2.1.11), encoded by Hneap_0664 or Hneap_0970 or MetaCyc_GIVV_688_MONOMER or MetaCyc_GIVV_1000_MONOMER.
- 3-phospho-D-glycerate <=> 2-phospho-D-glycerate in the intracellular. 2-Phospho-D-glycerate 2,3-phosphomutase (EC 5.4.2.1, 5.4.2.4), encoded by Hneap_0120 or Hneap_1696 or MetaCyc_GIVV_1742_MONOMER or MetaCyc_GIVV_121_MONOMER.
- CO(2) + ADP + phosphoenolpyruvate <=> ATP + oxaloacetate in the intracellular. ATP:oxaloacetate carboxy-lyase (transphosphorylating;phosphoenolpyruvate-forming) (EC 4.1.1.49), encoded by Hneap_0998.
- H(+) + oxaloacetate + GTP <=> CO(2) + GDP(2-) + phosphoenolpyruvate in the intracellular. GTP:oxaloacetate carboxy-lyase (adding GTP;phosphoenolpyruvate-forming) (EC 4.1.1.32), encoded by Hneap_0998.
- H(+) + CO(2) + phosphoenolpyruvate + IDP <=> ITP(3-) + oxaloacetate in the intracellular. ITP:oxaloacetate carboxy-lyase (adding ITP; phosphoenolpyruvate-forming) (EC 4.1.1.32, 4.1.1.49), encoded by Hneap_0998.
- H(+) + NADH(2-) + pyruvate <=> (S)-lactate + NAD(+) in the intracellular. (S)-Lactate:NAD+ oxidoreductase (EC 1.1.1.27), no gene assigned.
- H(+) + NADH(2-) + acetaldehyde <=> ethanol + NAD(+) in the intracellular. ethanol:NAD+ oxidoreductase (EC 1.1.1.1, 1.1.1.6, 1.1.1.71, 1.1.1.78), encoded by MetaCyc_GIVV_1419_MONOMER.
- H2O + acetaldehyde + NAD(+) <=> 2 H(+) + NADH(2-) + acetate in the intracellular. Acetaldehyde:NAD+ oxidoreductase (EC 1.17.1.4, 1.2.1.18, 1.2.1.19, 1.2.1.21, 1.2.1.22, 1.2.1.24, 1.2.1.28, 1.2.1.3, 1.2.1.31, 1.2.1.32, 1.2.1.36, 1.2.1.39, 1.2.1.41, 1.2.1.46, 1.2.1.47, 1.2.1.48, 1.2.1.5, 1.2.1.69, 1.2.1.8, 1.5.1.12), encoded by MetaCyc_GIVV_2254_MONOMER.
- diphosphate(3-) + AMP + acetyl-CoA(4-) <=> CoA + acetate + ATP in the intracellular. Acetate:CoA ligase (AMP-forming) (EC 6.2.1.1), encoded by Hneap_2041 or MetaCyc_GIVV_2088_MONOMER.
- CoA + acetate + ATP <=> acetyl-CoA(4-) + ADP + phosphate in the intracellular. Acetate:CoA ligase (ADP-forming) (EC 6.2.1.13), encoded by Hneap_2041.
- H(+) + D-fructofuranose 1,6-bisphosphate(4-) + ADP <=> ATP + beta-D-fructofuranose 6-phosphate(2-) in the intracellular. ATP:D-fructose-6-phosphate 1-phosphotransferase (EC 2.7.1.11), encoded by Hneap_1858 or Hneap_1859 or MetaCyc_GIVV_1904_MONOMER.
- H2O + D-fructofuranose 1,6-bisphosphate(4-) <=> beta-D-fructofuranose 6-phosphate(2-) + phosphate in the intracellular. D-Fructose-1,6-bisphosphate 1-phosphohydrolase (EC 3.1.3.11), encoded by Hneap_1859 or Hneap_1858 or MetaCyc_GIVV_1905_MONOMER.
- beta-D-fructofuranose 6-phosphate(2-) <=> alpha-D-glucose 6-phosphate(2-) in the intracellular. alpha-D-Glucose 6-phosphate ketol-isomerase (EC 5.3.1.9), encoded by Hneap_0995 or MetaCyc_GIVV_1030_MONOMER.
- alpha-D-glucose 6-phosphate(2-) <=> alpha-D-glucose 1-phosphate(2-) in the intracellular. alpha-D-Glucose 1-phosphate 1,6-phosphomutase (EC 5.4.2.10, 5.4.2.2, 5.4.2.5, 5.4.2.6, 5.4.2.8), encoded by Hneap_0489 or Hneap_1298 or MetaCyc_GIVV_1340_MONOMER.
- alpha-D-glucose 6-phosphate(2-) <=> beta-D-glucose 6-phosphate(2-) in the intracellular. alpha-D-Glucose 6-phosphate ketol-isomerase (EC 5.1.3.15, 5.3.1.9), encoded by Hneap_0995 or Hneap_1856.
- beta-D-fructofuranose 6-phosphate(2-) <=> beta-D-glucose 6-phosphate(2-) in the intracellular. D-glucose-6-phosphate aldose-ketose-isomerase (EC 5.3.1.9), encoded by Hneap_0995 or MetaCyc_GIVV_1030_MONOMER.
- H(+) + beta-D-glucose 6-phosphate(2-) + ADP <=> beta-D-glucose + ATP in the intracellular. ATP:beta-D-glucose 6-phosphotransferase (EC 2.7.1.1, 2.7.1.2), encoded by Hneap_1241 or MetaCyc_GIVV_1283_MONOMER.
- beta-D-glucose + an oligophosphate <=> an oligophosphate + beta-D-glucose 6-phosphate(2-) in the intracellular. Polyphosphate:D-glucose 6-phosphotransferase (EC 2.7.1.63), encoded by Hneap_1241.
- an oligophosphate + alpha-D-glucose <=> an oligophosphate + alpha-D-glucose 6-phosphate(2-) in the intracellular. Polyphosphate:D-glucose 6-phosphotransferase (EC 2.7.1.63), encoded by Hneap_1241.
- H(+) + alpha-D-glucose 6-phosphate(2-) + ADP <=> ATP + alpha-D-glucose in the intracellular. ATP:alpha-D-glucose 6-phosphotransferase (EC 2.7.1.1, 2.7.1.2), encoded by Hneap_1241.
- H2O + alpha-D-glucose 6-phosphate(2-) <=> phosphate + alpha-D-glucose in the intracellular. alpha-D-Glucose 6-phosphate phosphohydrolase (EC 3.1.3.9), encoded by Hneap_1241.
- H(+) + AMP + alpha-D-glucose 6-phosphate(2-) <=> ADP + alpha-D-glucose in the intracellular. ADP:D-glucose 6-phosphotransferase (EC 2.7.1.147), encoded by Hneap_1241.
- beta-D-glucose <=> alpha-D-glucose in the intracellular. D-glucose 1-epimerase (EC 5.1.3.3), no gene assigned.
- H(+) + AMP + beta-D-glucose 6-phosphate(2-) <=> beta-D-glucose + ADP in the intracellular. ADP:D-glucose 6-phosphotransferase (EC 2.7.1.147), encoded by Hneap_1241.
- H(+) + AMP + D-fructofuranose 1,6-bisphosphate(4-) <=> ADP + beta-D-fructofuranose 6-phosphate(2-) in the intracellular. ADP:D-fructose-6-phosphate 1-phosphotransferase (EC 2.7.1.146), encoded by Hneap_1858 or Hneap_1859.
- 3-phosphonato-D-glyceroyl phosphate(4-) + ADP <=> 3-phospho-D-glycerate + ATP in the intracellular. ATP:3-phospho-D-glycerate 1-phosphotransferase (EC 2.7.2.3), encoded by Hneap_0407 or MetaCyc_GIVV_416_MONOMER.

Genes: Hneap_0405, MetaCyc_GIVV_414_MONOMER, Hneap_1552, Hneap_1901, Hneap_1902, Hneap_1553, Hneap_1554, Hneap_0406, Hneap_2190, Hneap_1363, MetaCyc_GIVV_415_MONOMER, Hneap_0664, Hneap_0970, MetaCyc_GIVV_688_MONOMER, MetaCyc_GIVV_1000_MONOMER, Hneap_0120, Hneap_1696, MetaCyc_GIVV_1742_MONOMER, MetaCyc_GIVV_121_MONOMER, Hneap_0408, Hneap_1533, MetaCyc_GIVV_417_MONOMER, MetaCyc_GIVV_1579_MONOMER, Hneap_1966, MetaCyc_GIVV_2013_MONOMER, Hneap_1858, Hneap_1859, MetaCyc_GIVV_1904_MONOMER, MetaCyc_GIVV_1905_MONOMER, Hneap_0995, MetaCyc_GIVV_1030_MONOMER, Hneap_0489, Hneap_1298, MetaCyc_GIVV_1340_MONOMER, Hneap_1241, MetaCyc_GIVV_1283_MONOMER, Hneap_1856, Hneap_0407, MetaCyc_GIVV_416_MONOMER, Hneap_2041, MetaCyc_GIVV_2088_MONOMER, Hneap_0998, MetaCyc_GIVV_1419_MONOMER, MetaCyc_GIVV_2254_MONOMER

Subsystem: Glycolysis / Gluconeogenesis